One subsystem of Path2Models BMID000000141212, a genome-scale metabolic model of Listeria monocytogenes serotype 1/2a (strain 08-5923): 24 reactions and 19 genes.
The model assigns no subsystems; reactions are grouped by the KEGG pathway of their KEGG reaction, so a group may be only a fragment of its pathway. Arrows are two-way because the pipeline did not curate directions.

- H2O + citraconate(2-) <=> D-erythro-3-methylmalate(2-) in the intracellular. R03898 (EC 4.2.1.35), encoded by LM5923_2142 or LM5923_2143. KEGG R03898.
- NADH(2-) + CO(2) + 2-oxobutanoate <=> D-erythro-3-methylmalate(2-) + NAD(+) in the intracellular. (2R,3S)-3-methylmalate:NAD+ oxidoreductase (EC 1.1.1.85, 1.1.1.n5), encoded by LM5923_2141. KEGG R00994.
- H(+) + NADH(2-) + (2S)-2-isopropyl-3-oxosuccinate(2-) <=> NAD(+) + (2R,3S)-3-isopropylmalate(2-) in the intracellular. 3-Isopropylmalate:NAD+ oxidoreductase (EC 1.1.1.85), encoded by LM5923_2141. KEGG R04426.
- (2R,3S)-3-isopropylmalate(2-) <=> 2-isopropylmaleate(2-) + H2O in the intracellular. 3-Isopropylmalate hydro-lyase (EC 4.2.1.33), encoded by LM5923_2142 or LM5923_2143. KEGG R04001.
- (2S)-2-isopropylmalate(2-) <=> 2-isopropylmaleate(2-) + H2O in the intracellular. 2-Isopropylmalate hydro-lyase (EC 4.2.1.33), encoded by LM5923_2142 or LM5923_2143 or MetaCyc_GH7Z_2178_MONOMER or MetaCyc_GH7Z_2179_MONOMER. KEGG R03968.
- H(+) + NADH(2-) + NH4(+) + 4-methyl-2-oxopentanoate <=> L-leucine zwitterion + H2O + NAD(+) in the intracellular. L-leucine:NAD+ oxidoreductase (deaminating) (EC 1.4.1.9), encoded by LM5923_1014. KEGG R01088.
- 4-methyl-2-oxopentanoate + L-glutamate <=> L-leucine zwitterion + 2-oxoglutarate in the intracellular. L-Leucine:2-oxoglutarate aminotransferase (EC 2.6.1.42, 2.6.1.6, 2.6.1.67), encoded by LM5923_1014 or MetaCyc_GH7Z_1024_MONOMER. KEGG R01090.
- 3-methyl-2-oxobutanoate + L-glutamate <=> L-valine zwitterion + 2-oxoglutarate in the intracellular. L-Valine:2-oxoglutarate aminotransferase (EC 2.6.1.42, 2.6.1.6), encoded by LM5923_1014 or MetaCyc_GH7Z_1024_MONOMER. KEGG R01214.
- 2-oxoglutarate + L-isoleucine zwitterion <=> (S)-3-methyl-2-oxovalerate + L-glutamate in the intracellular. L-Isoleucine:2-oxoglutarate aminotransferase (EC 2.6.1.42, 2.6.1.67), encoded by LM5923_1014 or MetaCyc_GH7Z_1024_MONOMER. KEGG R02199.
- H2O + (S)-3-methyl-2-oxovalerate <=> (2R,3R)-2,3-dihydroxy-3-methylpentanoate in the intracellular. (R)-2,3-Dihydroxy-3-methylpentanoate hydro-lyase (EC 4.2.1.9), encoded by LM5923_2135 or MetaCyc_GH7Z_2171_MONOMER. KEGG R05070.
- H(+) + (R)-3-hydroxy-3-methyl-2-oxopentanoate + NADPH <=> (2R,3R)-2,3-dihydroxy-3-methylpentanoate + NADP(+) in the intracellular. (R)-2,3-Dihydroxy-3-methylpentanoate:NADP+ oxidoreductase (isomerizing) (EC 1.1.1.86), encoded by LM5923_2139. KEGG R05068.
- H(+) + 3-hydroxy-3-methyl-2-oxobutanoate + NADPH <=> NADP(+) + 2,3-dihydroxy-3-methylbutanoate in the intracellular. (R)-2,3-Dihydroxy-3-methylbutanoate:NADP+ oxidoreductase (isomerizing) (EC 1.1.1.86), encoded by LM5923_2139. KEGG R04440.
- 2,3-dihydroxy-3-methylbutanoate <=> H2O + 3-methyl-2-oxobutanoate in the intracellular. 2,3-Dihydroxy-3-methylbutanoate hydro-lyase (EC 4.2.1.9), encoded by LM5923_2135 or MetaCyc_GH7Z_2171_MONOMER. KEGG R01209, R04441.
- H2O + acetyl-CoA(4-) + 3-methyl-2-oxobutanoate <=> H(+) + CoA + (2S)-2-isopropylmalate(2-) in the intracellular. acetyl-CoA:3-methyl-2-oxobutanoate C-acetyltransferase (thioester-hydrolysing, carboxymethyl-forming) (EC 2.3.3.13, 4.1.3.12), encoded by LM5923_2140 or MetaCyc_GH7Z_2176_MONOMER. KEGG R01213.
- 3-methyl-2-oxobutanoate + L-alanine zwitterion <=> L-valine zwitterion + pyruvate in the intracellular. L-Valine:pyruvate aminotransferase (EC 2.6.1.66), encoded by LM5923_1014. KEGG R01215.
- H(+) + 2-oxobutanoate + pyruvate <=> (S)-2-hydroxy-2-ethyl-3-oxobutanoate + CO(2) in the intracellular. pyruvate:2-oxobutanoate acetaldehydetransferase (decarboxylating) (EC 2.2.1.6, 4.1.3.18), encoded by LM5923_2136 or LM5923_2137 or LM5923_2159 or MetaCyc_GH7Z_2173_MONOMER or MetaCyc_GH7Z_2195_MONOMER. KEGG R08648.
- (S)-2-hydroxy-2-ethyl-3-oxobutanoate <=> (R)-3-hydroxy-3-methyl-2-oxopentanoate in the intracellular. (S)-2-Aceto-2-hydroxybutanoate:NADP+ oxidoreductase (isomerizing) (EC 1.1.1.86, 5.4.99.3), encoded by LM5923_2139. KEGG R05069.
- H(+) + 2 pyruvate <=> CO(2) + 2-acetyllactate in the intracellular. pyruvate:pyruvate acetaldehydetransferase (decarboxylating) (EC 2.2.1.6, 4.1.3.18), encoded by LM5923_2136 or LM5923_2137 or LM5923_2159 or MetaCyc_GH7Z_2173_MONOMER or MetaCyc_GH7Z_2195_MONOMER. KEGG R00006, R00226.
- 3-hydroxy-3-methyl-2-oxobutanoate <=> 2-acetyllactate in the intracellular. 2-Acetolactate methylmutase (EC 1.1.1.86, 5.4.99.3), encoded by LM5923_2139. KEGG R03052, R05071.
- H(+) + (2S)-2-isopropyl-3-oxosuccinate(2-) <=> CO(2) + 4-methyl-2-oxopentanoate in the intracellular. R01652 (EC 1.1.1.85), encoded by LM5923_2141. KEGG R01652.
- H(+) + NADH(2-) + NH4(+) + 3-methyl-2-oxobutanoate <=> L-valine zwitterion + H2O + NAD(+) in the intracellular. L-Valine:NAD+ oxidoreductase(deaminating) (EC 1.4.1.23, 1.4.1.9), encoded by LM5923_1014. KEGG R01434.
- H2O + L-isoleucine zwitterion + NAD(+) <=> H(+) + NADH(2-) + NH4(+) + (S)-3-methyl-2-oxovalerate in the intracellular. L-Isoleucine:NAD+ oxidoreductase(deaminating) (EC 1.4.1.9), encoded by LM5923_1014. KEGG R02196.
- NH4(+) + 2-oxobutanoate <=> L-threonine zwitterion in the intracellular. L-threonine ammonia-lyase (2-oxobutanoate-forming) (EC 4.3.1.19), encoded by LM5923_2144 or MetaCyc_GH7Z_2180_MONOMER. KEGG R00996.
- H2O + citraconate(2-) <=> D-citramalate(2-) in the intracellular. (R)-2-Methylmalate hydro-lyase (EC 4.2.1.35), encoded by LM5923_2142 or LM5923_2143. KEGG R03896.

Genes: LM5923_2144, MetaCyc_GH7Z_2180_MONOMER, LM5923_1014, MetaCyc_GH7Z_1024_MONOMER, LM5923_2142, LM5923_2143, LM5923_2141, LM5923_2139, MetaCyc_GH7Z_2178_MONOMER, MetaCyc_GH7Z_2179_MONOMER, LM5923_2140, MetaCyc_GH7Z_2176_MONOMER, LM5923_2135, MetaCyc_GH7Z_2171_MONOMER, LM5923_2136, LM5923_2137, LM5923_2159, MetaCyc_GH7Z_2173_MONOMER, MetaCyc_GH7Z_2195_MONOMER

Subsystem: Valine, leucine and isoleucine biosynthesis